SRR9206077.asm1 (Gibbons-Lab/2021_microbiome_course_data): Tyrosine, Tryptophan, and Phenylalanine Metabolism
Organism: an organism or community that the file does not name
21 reactions and 28 genes.
The model file names no subsystems; reactions are grouped by the subsystem or pathway that their identifiers have in BiGG, VMH, KEGG or MetaCyc, so a group may be only a fragment of its pathway.

1. 3-deoxy-D-arabino-heptulosonate 7-phosphate synthetase (DDPA), EC 2.5.1.54
   D-Erythrose 4-phosphate + H2O + Phosphoenolpyruvate → 2-Dehydro-3-deoxy-D-arabino-heptonate 7-phosphate + Phosphate  (cytosol)
   Genes: k141_95_74

2. 3-dehydroquinate synthase (DHQS), EC 4.2.3.4
   2-Dehydro-3-deoxy-D-arabino-heptonate 7-phosphate → 3-Dehydroquinate + Phosphate  (cytosol)
   Genes: k141_105_30 or k141_1_53

3. 3-dehydroquinate dehydratase, irreversible (DHQTi), EC 4.2.1.10
   3-Dehydroquinate → 3-Dehydroshikimate + H2O  (cytosol)
   Genes: k141_105_30 or k141_111_102 or k141_149_19

4. Shikimate dehydrogenase (SHK3Dr), EC 1.1.1.25, 1.1.1.282
   3-Dehydroshikimate + H+ + NADPH ⇌ NADP+ + Shikimate  (cytosol)
   Genes: k141_105_30 or k141_29_60

5. Shikimate kinase (SHKK), EC 2.7.1.71
   ATP + Shikimate → ADP + H+ + Shikimate 5-phosphate  (cytosol)
   Genes: k141_105_30 or k141_110_25 or k141_1_53

6. 3-phosphoshikimate 1-carboxyvinyltransferase (PSCVT), EC 2.5.1.19
   Phosphoenolpyruvate + Shikimate 5-phosphate ⇌ 5-O-(1-Carboxyvinyl)-3-phosphoshikimate + Phosphate  (cytosol)
   Genes: k141_105_30

7. Chorismate synthase (CHORS), EC 4.2.3.5
   5-O-(1-Carboxyvinyl)-3-phosphoshikimate → Chorismate + Phosphate  (cytosol)
   Genes: k141_26_203

8. Anthranilate synthase (ANS), EC 4.1.3.27
   Chorismate + L-Glutamine → Anthranilate + L-Glutamate + H+ + Pyruvate  (cytosol)
   Genes: k141_15_46 or k141_15_47 or (k141_15_45 and k141_15_47) or (k141_15_46 and k141_15_47)

9. Anthranilate phosphoribosyltransferase (ANPRT), EC 2.4.2.18
   Anthranilate + 5-Phospho-alpha-D-ribose 1-diphosphate → Diphosphate + N-(5-Phospho-D-ribosyl)anthranilate  (cytosol)
   Genes: k141_15_45 or k141_15_46 or k141_15_47

10. Phosphoribosylanthranilate isomerase (irreversible) (PRAIi), EC 5.3.1.24
   N-(5-Phospho-D-ribosyl)anthranilate → 1-(2-Carboxyphenylamino)-1-deoxy-D-ribulose 5-phosphate  (cytosol)
   Genes: k141_136_10 or k141_15_43 or k141_15_44

11. Indole-3-glycerol-phosphate synthase (IGPS), EC 4.1.1.48
   1-(2-Carboxyphenylamino)-1-deoxy-D-ribulose 5-phosphate + H+ → C'-(3-Indolyl)-glycerol 3-phosphate + CO2 + H2O  (cytosol)
   Genes: k141_15_44 or k141_15_46

12. Tryptophan synthase (indoleglycerol phosphate) (TRPS1), EC 4.2.1.20
   C'-(3-Indolyl)-glycerol 3-phosphate + L-Serine → Glyceraldehyde 3-phosphate + H2O + L-Tryptophan  (cytosol)
   Genes: k141_15_42 or k141_15_48 or (k141_11_4 and k141_15_42) or (k141_15_42 and k141_15_48) or (k141_11_4 and k141_15_42 and k141_15_48)

13. Tryptophanase (L-tryptophan) (TRPAS2), EC 4.1.99.1
   H2O + L-Tryptophan ⇌ Indole + Ammonium + Pyruvate  (cytosol)
   Genes: k141_82_7

14. Tryptophan synthase (indole) (TRPS2), EC 4.2.1.122, 4.2.1.20
   Indole + L-Serine → H2O + L-Tryptophan  (cytosol)
   Genes: k141_11_4 or k141_15_48 or (k141_15_42 and k141_15_48)

15. Tryptophan synthase (indoleglycerol phosphate) (TRPS3), EC 4.1.2.8, 4.2.1.20
   C'-(3-Indolyl)-glycerol 3-phosphate → Glyceraldehyde 3-phosphate + Indole  (cytosol)
   Genes: k141_15_42 or k141_15_48 or (k141_15_42 and k141_15_48)

16. Phenylalanine transaminase (PHETA1), EC 2.6.1.1, 2.6.1.5, 2.6.1.57, 2.6.1.9
   2-Oxoglutarate + L-Phenylalanine ⇌ L-Glutamate + Phenylpyruvate  (cytosol)
   Genes: k141_101_109 or k141_110_42 or k141_28_32 or k141_30_94 or k141_51_30 or k141_70_11 or k141_82_23 or k141_95_75

17. Tyrosine transaminase (TYRTA), EC 2.6.1.1, 2.6.1.5, 2.6.1.57, 2.6.1.9
   2-Oxoglutarate + L-Tyrosine ⇌ 3-(4-Hydroxyphenyl)pyruvate + L-Glutamate  (cytosol)
   Genes: k141_101_109 or k141_110_42 or k141_28_32 or k141_30_94 or k141_51_30 or k141_70_11 or k141_82_23 or k141_95_75

18. Tyrosine transaminase  irreversible (TYRTAi), EC 2.6.1.1, 2.6.1.5, 2.6.1.57, 2.6.1.9
   3-(4-Hydroxyphenyl)pyruvate + L-Glutamate → 2-Oxoglutarate + L-Tyrosine  (cytosol)
   Genes: k141_101_109 or k141_70_11

19. Chorismate mutase (CHORM), EC 5.4.99.5
   Chorismate → Prephenate  (cytosol)
   Genes: k141_95_73 or k141_95_74 or k141_95_76

20. Prephenate dehydrogenase (PPND), EC 1.3.1.12
   NAD+ + Prephenate → 3-(4-Hydroxyphenyl)pyruvate + CO2 + NADH  (cytosol)
   Genes: k141_95_73

21. Prephenate dehydratase (PPNDH), EC 4.2.1.51, 4.2.1.91
   H+ + Prephenate → CO2 + H2O + Phenylpyruvate  (cytosol)
   Genes: k141_95_76